Transport, Outer Membrane Porin in an organism or community that the file does not name (part 1 of 2)
Subsystem of P1_A2 (Mvgnu/glyclact), a genome-scale metabolic model of an organism or community that the file does not name. It holds 282 reactions and 16 genes.
The model file names no subsystems; reactions are grouped by the subsystem or pathway that their identifiers have in BiGG, VMH, KEGG or MetaCyc, so a group may be only a fragment of its pathway.

- (R)-Propane-1,2-diol [extracellular space] <-> (R)-Propane-1,2-diol [periplasm]. (R)-Propane-1,2-diol transport via diffusion (extracellular to periplasm), encoded by AJJDEDNH_00332 or AJJDEDNH_00943 or AJJDEDNH_02426 or AJJDEDNH_02687 or AJJDEDNH_02783 or AJJDEDNH_03566.
- (S)-Propane-1,2-diol [extracellular space] <-> (S)-Propane-1,2-diol [periplasm]. (S)-Propane-1,2-diol transport via diffusion (extracellular to periplasm), encoded by AJJDEDNH_00332 or AJJDEDNH_00943 or AJJDEDNH_02426 or AJJDEDNH_02687 or AJJDEDNH_02783 or AJJDEDNH_03566.
- 2',3'-Cyclic AMP [extracellular space] <-> 2',3'-Cyclic AMP [periplasm]. 23cAMP transport via diffusion (extracellular to periplasm), encoded by AJJDEDNH_00332 or AJJDEDNH_00943 or AJJDEDNH_02426 or AJJDEDNH_02687 or AJJDEDNH_02783 or AJJDEDNH_03566.
- 2',3'-Cyclic CMP [extracellular space] <-> 2',3'-Cyclic CMP [periplasm]. 23cCMP transport via diffusion (extracellular to periplasm), encoded by AJJDEDNH_00332 or AJJDEDNH_00943 or AJJDEDNH_02426 or AJJDEDNH_02687 or AJJDEDNH_02783 or AJJDEDNH_03566.
- 2',3'-Cyclic GMP [extracellular space] <-> 2',3'-Cyclic GMP [periplasm]. 23cGMP transport via diffusion (extracellular to periplasm), encoded by AJJDEDNH_00332 or AJJDEDNH_00943 or AJJDEDNH_02426 or AJJDEDNH_02687 or AJJDEDNH_02783 or AJJDEDNH_03566.
- 2',3'-Cyclic UMP [extracellular space] <-> 2',3'-Cyclic UMP [periplasm]. 23cUMP transport via diffusion (extracellular to periplasm), encoded by AJJDEDNH_00332 or AJJDEDNH_00943 or AJJDEDNH_02426 or AJJDEDNH_02687 or AJJDEDNH_02783 or AJJDEDNH_03566.
- 2,3-diaminopropionate [extracellular space] <-> 2,3-diaminopropionate [periplasm]. 2,3-diaminopropionate transport via diffusion, encoded by AJJDEDNH_00332 or AJJDEDNH_00943 or AJJDEDNH_02426 or AJJDEDNH_02687 or AJJDEDNH_02783 or AJJDEDNH_03566.
- Meso-2,6-Diaminoheptanedioate [extracellular space] <-> Meso-2,6-Diaminoheptanedioate [periplasm]. Meso-2,6-Diaminoheptanedioate transport via diffusion (extracellular to periplasm), encoded by AJJDEDNH_00332 or AJJDEDNH_00943 or AJJDEDNH_02426 or AJJDEDNH_02687 or AJJDEDNH_02783 or AJJDEDNH_03566.
- D-Glycerate 2-phosphate [extracellular space] <-> D-Glycerate 2-phosphate [periplasm]. D Glycerate 2 phosphate transport via diffusion extracellular to periplasm, encoded by AJJDEDNH_00943 or AJJDEDNH_02426 or AJJDEDNH_02783 or AJJDEDNH_03566.
- 3,4-Dihydroxyphenylacetaldehyde [extracellular space] <-> 3,4-Dihydroxyphenylacetaldehyde [periplasm]. Dihydroxyphenylacetaldehyde transport via diffusion (extracellular to periplasm), encoded by AJJDEDNH_00332 or AJJDEDNH_00943 or AJJDEDNH_02426 or AJJDEDNH_02687 or AJJDEDNH_02783 or AJJDEDNH_03566.
- 3 AMP [extracellular space] <-> 3 AMP [periplasm]. 3AMP transport via diffusion (extracellular to periplasm), encoded by AJJDEDNH_00332 or AJJDEDNH_00943 or AJJDEDNH_02426 or AJJDEDNH_02687 or AJJDEDNH_02783 or AJJDEDNH_03566.
- 3 CMP [extracellular space] <-> 3 CMP [periplasm]. 3CMP transport via diffusion (extracellular to periplasm), encoded by AJJDEDNH_00332 or AJJDEDNH_00943 or AJJDEDNH_02426 or AJJDEDNH_02687 or AJJDEDNH_02783 or AJJDEDNH_03566.
- Guanosine 3 phosphate [extracellular space] <-> Guanosine 3 phosphate [periplasm]. 3GMP transport via diffusion (extracellular to periplasm), encoded by AJJDEDNH_00332 or AJJDEDNH_00943 or AJJDEDNH_02426 or AJJDEDNH_02687 or AJJDEDNH_02783 or AJJDEDNH_03566.
- L-alanine-D-glutamate-meso-2,6-diaminoheptanedioate [extracellular space] <-> L-alanine-D-glutamate-meso-2,6-diaminoheptanedioate [periplasm]. LalaDgluMdap (tripeptide) transport via diffusion (extracellular to periplasm), encoded by AJJDEDNH_00332 or AJJDEDNH_00943 or AJJDEDNH_02426 or AJJDEDNH_02687 or AJJDEDNH_02783 or AJJDEDNH_03566.
- 3-Phospho-D-glycerate [extracellular space] <-> 3-Phospho-D-glycerate [periplasm]. 3 Phospho D glycerate transport via diffusion extracellular to periplasm, encoded by AJJDEDNH_00943 or AJJDEDNH_02426 or AJJDEDNH_02783 or AJJDEDNH_03566.
- 3 UMP [extracellular space] <-> 3 UMP [periplasm]. 3UMP transport via diffusion (extracellular to periplasm), encoded by AJJDEDNH_00332 or AJJDEDNH_00943 or AJJDEDNH_02426 or AJJDEDNH_02687 or AJJDEDNH_02783 or AJJDEDNH_03566.
- 3 Hydroxyphenylacetic acid C8H8O3 [extracellular space] <-> 3 Hydroxyphenylacetic acid C8H8O3 [periplasm]. 3 hydroxyphenylacetic acid transport via diffusion extracellular to periplasm, encoded by AJJDEDNH_00332 or AJJDEDNH_00943 or AJJDEDNH_02426 or AJJDEDNH_02783.
- 4-Hydroxy-benzyl alcohol [extracellular space] <-> 4-Hydroxy-benzyl alcohol [periplasm]. 4-hydroxy-benzyl alcohol transport via diffusion (extracellular to periplasm), encoded by AJJDEDNH_02055 or AJJDEDNH_03217.
- 4-Hydroxyphenylacetaldehyde [extracellular space] <-> 4-Hydroxyphenylacetaldehyde [periplasm]. 4-hydroxyphenylacetaldehyde transport via diffusion (extracellular to periplasm), encoded by AJJDEDNH_00332 or AJJDEDNH_00943 or AJJDEDNH_02426 or AJJDEDNH_02687 or AJJDEDNH_02783 or AJJDEDNH_03566.
- L-alanine-D-glutamate-meso-2,6-diaminoheptanedioate-D-alanine [extracellular space] <-> L-alanine-D-glutamate-meso-2,6-diaminoheptanedioate-D-alanine [periplasm]. LalaDgluMdapDala (pentapeptide) transport via diffusion (extracellular to periplasm), encoded by AJJDEDNH_00332 or AJJDEDNH_00943 or AJJDEDNH_02426 or AJJDEDNH_02687 or AJJDEDNH_02783 or AJJDEDNH_03566.
- 5-Dehydro-D-gluconate [extracellular space] <-> 5-Dehydro-D-gluconate [periplasm]. 5-Dehydro-D-gluconate transport via diffusion (extracellular to periplasm), encoded by AJJDEDNH_00332 or AJJDEDNH_00943 or AJJDEDNH_02426 or AJJDEDNH_02687 or AJJDEDNH_02783 or AJJDEDNH_03566.
- 5-Methylthio-D-ribose [extracellular space] <-> 5-Methylthio-D-ribose [periplasm]. 5-Methylthio-D-ribose transport via proton diffusion (extracellular to periplasm), encoded by AJJDEDNH_00332 or AJJDEDNH_00943 or AJJDEDNH_02426 or AJJDEDNH_02783.
- 4-Aminobutanoate [extracellular space] <-> 4-Aminobutanoate [periplasm]. 4-aminobutyrate transport via diffusion (extracellular to periplasm), encoded by AJJDEDNH_00332 or AJJDEDNH_00943 or AJJDEDNH_02426 or AJJDEDNH_02687 or AJJDEDNH_02783 or AJJDEDNH_03566.
- Acetoacetate [extracellular space] <-> Acetoacetate [periplasm]. Acetoacetate transport via diffusion (extracellular to periplasm), encoded by AJJDEDNH_00332 or AJJDEDNH_00943 or AJJDEDNH_02426 or AJJDEDNH_02687 or AJJDEDNH_02783 or AJJDEDNH_03566.
- Acetaldehyde [extracellular space] <-> Acetaldehyde [periplasm]. Acetaldehyde transport via diffusion (extracellular to periplasm), encoded by AJJDEDNH_00332 or AJJDEDNH_00943 or AJJDEDNH_02426 or AJJDEDNH_02687 or AJJDEDNH_02783 or AJJDEDNH_03566.
- N-Acetyl-D-galactosamine 1-phosphate [extracellular space] <-> N-Acetyl-D-galactosamine 1-phosphate [periplasm]. N-acetyl-D-galactosamine 1-phosphate transport via diffusion (extracellular to periplasm), encoded by AJJDEDNH_00332 or AJJDEDNH_00943 or AJJDEDNH_02426 or AJJDEDNH_02687 or AJJDEDNH_02783 or AJJDEDNH_03566.
- N-Acetyl-D-galactosamine [extracellular space] <-> N-Acetyl-D-galactosamine [periplasm]. N-acetyl-D-galactosamine transport via diffusion (extracellular to periplasm), encoded by AJJDEDNH_00332 or AJJDEDNH_00943 or AJJDEDNH_02426 or AJJDEDNH_02687 or AJJDEDNH_02783 or AJJDEDNH_03566.
- N-Acetyl-D-glucosamine 1-phosphate [extracellular space] <-> N-Acetyl-D-glucosamine 1-phosphate [periplasm]. N-acetyl-D-glucosamine 1-phosphate transport via diffusion (extracellular to periplasm), encoded by AJJDEDNH_00332 or AJJDEDNH_00943 or AJJDEDNH_02426 or AJJDEDNH_02687 or AJJDEDNH_02783 or AJJDEDNH_03566.
- N-Acetyl-D-glucosamine [extracellular space] <-> N-Acetyl-D-glucosamine [periplasm]. N-Acetyl-D-glucosamine transport via diffusion (extracellular to periplasm), encoded by AJJDEDNH_00332 or AJJDEDNH_00943 or AJJDEDNH_02426 or AJJDEDNH_02687 or AJJDEDNH_02783 or AJJDEDNH_03566.
- N-Acetyl-D-mannosamine [extracellular space] <-> N-Acetyl-D-mannosamine [periplasm]. N-acetyl-D-mannosamine transport via diffusion (extracellular to periplasm), encoded by AJJDEDNH_00332 or AJJDEDNH_00943 or AJJDEDNH_02426 or AJJDEDNH_02687 or AJJDEDNH_02783 or AJJDEDNH_03566.
- N-Acetylmuramate [extracellular space] -> N-Acetylmuramate [periplasm]. N-acetylmuramate transport via diffusion (extracellular to periplasm), encoded by AJJDEDNH_00332 or AJJDEDNH_00943 or AJJDEDNH_02426 or AJJDEDNH_02687 or AJJDEDNH_02783 or AJJDEDNH_03566.
- Cis-Aconitate [extracellular space] <-> Cis-Aconitate [periplasm]. Cisaconitat transport via diffusion extracellular to periplasm, encoded by AJJDEDNH_00943 or AJJDEDNH_02426 or AJJDEDNH_02783 or AJJDEDNH_03566.
- O-Acetyl-L-serine [extracellular space] <-> O-Acetyl-L-serine [periplasm]. O-Acetyl-L-serine transport via diffusion (extracellular to periplasm), encoded by AJJDEDNH_00332 or AJJDEDNH_00943 or AJJDEDNH_02426 or AJJDEDNH_02687 or AJJDEDNH_02783 or AJJDEDNH_03566.
- Acetate [extracellular space] <-> Acetate [periplasm]. Acetate transport via diffusion (extracellular to periplasm), encoded by AJJDEDNH_00332 or AJJDEDNH_00943 or AJJDEDNH_02055 or AJJDEDNH_02426 or AJJDEDNH_02687 or AJJDEDNH_02783 or AJJDEDNH_03217 or AJJDEDNH_03566.
- Adenine [extracellular space] <-> Adenine [periplasm]. Adenine transport via diffusion (extracellular to periplasm), encoded by AJJDEDNH_00332 or AJJDEDNH_00943 or AJJDEDNH_02426 or AJJDEDNH_02687 or AJJDEDNH_02783 or AJJDEDNH_03566.
- 2-Aminoethylphosphonate [extracellular space] <-> 2-Aminoethylphosphonate [periplasm]. AEP transport via diffusion extracellular to periplasm, encoded by AJJDEDNH_00943 or AJJDEDNH_02426 or AJJDEDNH_02783 or AJJDEDNH_03566.
- Agmatine [extracellular space] <-> Agmatine [periplasm]. Agmatine transport via diffusion (extracellular to periplasm), encoded by AJJDEDNH_00332 or AJJDEDNH_00943 or AJJDEDNH_02426 or AJJDEDNH_02687 or AJJDEDNH_02783 or AJJDEDNH_03566.
- 2-Oxoglutarate [extracellular space] <-> 2-Oxoglutarate [periplasm]. Alpha-ketoglutarate transport via diffusion (extracellular to periplasm), encoded by AJJDEDNH_00332 or AJJDEDNH_00943 or AJJDEDNH_02426 or AJJDEDNH_02687 or AJJDEDNH_02783 or AJJDEDNH_03566.
- D-Alanyl-D-alanine [extracellular space] <-> D-Alanyl-D-alanine [periplasm]. D-alanyl-D-alanine (DalaDala) transport via diffusion (extracellular to periplasm), encoded by AJJDEDNH_00332 or AJJDEDNH_00943 or AJJDEDNH_02426 or AJJDEDNH_02687 or AJJDEDNH_02783 or AJJDEDNH_03566.
- L-Alanine [extracellular space] <-> L-Alanine [periplasm]. L-alanine transport via diffusion (extracellular to periplasm), encoded by AJJDEDNH_00332 or AJJDEDNH_00943 or AJJDEDNH_02426 or AJJDEDNH_02687 or AJJDEDNH_02783 or AJJDEDNH_03566.
- Allantoin [extracellular space] <-> Allantoin [periplasm]. Allantoin transport via diffusion (extracellular to periplasm), encoded by AJJDEDNH_00332 or AJJDEDNH_00943 or AJJDEDNH_02426 or AJJDEDNH_02687 or AJJDEDNH_02783 or AJJDEDNH_03566.
- D-Allose [extracellular space] <-> D-Allose [periplasm]. Allose transport via diffusion (extracellular to periplasm), encoded by AJJDEDNH_00332 or AJJDEDNH_00943 or AJJDEDNH_02426 or AJJDEDNH_02687 or AJJDEDNH_02783 or AJJDEDNH_03566.
- AMP [extracellular space] <-> AMP [periplasm]. AMP transport via diffusion (extracellular to periplasm), encoded by AJJDEDNH_00332 or AJJDEDNH_00943 or AJJDEDNH_02426 or AJJDEDNH_02687 or AJJDEDNH_02783 or AJJDEDNH_03566.
- N-Acetyl-D-glucosamine(anhydrous)N-Acetylmuramic acid [extracellular space] <-> N-Acetyl-D-glucosamine(anhydrous)N-Acetylmuramic acid [periplasm]. GlcNAc-anhMurNAc transport via diffusion (extracellular to periplasm), encoded by AJJDEDNH_00332 or AJJDEDNH_00943 or AJJDEDNH_02426 or AJJDEDNH_02687 or AJJDEDNH_02783 or AJJDEDNH_03566.
- Arbutin [extracellular space] -> Arbutin [periplasm]. Arbutin transport via diffusion (extracellular to periplasm), encoded by AJJDEDNH_00332 or AJJDEDNH_00943 or AJJDEDNH_02426 or AJJDEDNH_02783.
- L-Arabinose [extracellular space] <-> L-Arabinose [periplasm]. L-arabinose transport via diffusion (extracellular to periplasm), encoded by AJJDEDNH_00332 or AJJDEDNH_00943 or AJJDEDNH_02426 or AJJDEDNH_02687 or AJJDEDNH_02783 or AJJDEDNH_03566.
- L-Arginine [extracellular space] <-> L-Arginine [periplasm]. L-arginine transport via diffusion (extracellular to periplasm), encoded by AJJDEDNH_00332 or AJJDEDNH_00943 or AJJDEDNH_02426 or AJJDEDNH_02687 or AJJDEDNH_02783 or AJJDEDNH_03566.
- L-Ascorbate [extracellular space] <-> L-Ascorbate [periplasm]. L-ascorbate transport via diffusion (extracellular to periplasm), encoded by AJJDEDNH_00332 or AJJDEDNH_00943 or AJJDEDNH_02426 or AJJDEDNH_02687 or AJJDEDNH_02783 or AJJDEDNH_03566.
- L-Asparagine [extracellular space] <-> L-Asparagine [periplasm]. L-asparagine transport via diffusion (extracellular to periplasm), encoded by AJJDEDNH_00332 or AJJDEDNH_00943 or AJJDEDNH_02426 or AJJDEDNH_02687 or AJJDEDNH_02783 or AJJDEDNH_03566.
- Arsenite [extracellular space] <-> Arsenite [periplasm]. Arsenite transport via diffusion (extracellular to periplasm), encoded by AJJDEDNH_00332 or AJJDEDNH_00943 or AJJDEDNH_02426 or AJJDEDNH_02687 or AJJDEDNH_02783 or AJJDEDNH_03566.
- L-Aspartate [extracellular space] <-> L-Aspartate [periplasm]. L-aspartate transport via diffusion (extracellular to periplasm), encoded by AJJDEDNH_00332 or AJJDEDNH_00943 or AJJDEDNH_02426 or AJJDEDNH_02687 or AJJDEDNH_02783 or AJJDEDNH_03566.
- Beta-Alanine [extracellular space] <-> Beta-Alanine [periplasm]. Beta-alanine transport via diffusion (extracellular to periplasm), encoded by AJJDEDNH_00332 or AJJDEDNH_00943 or AJJDEDNH_02426 or AJJDEDNH_02687 or AJJDEDNH_02783 or AJJDEDNH_03566.
- Biotin [extracellular space] <-> Biotin [periplasm]. Biotin transport via diffusion (extracellular to periplasm), encoded by AJJDEDNH_00332 or AJJDEDNH_00943 or AJJDEDNH_02426 or AJJDEDNH_02783.
- Butanesulfonate [extracellular space] <-> Butanesulfonate [periplasm]. Butanesulfonate transport via diffusion (extracellular to periplasm), encoded by AJJDEDNH_00332 or AJJDEDNH_00943 or AJJDEDNH_02055 or AJJDEDNH_02426 or AJJDEDNH_02687 or AJJDEDNH_02783 or AJJDEDNH_03217 or AJJDEDNH_03566.
- Butyrate (n-C4:0) [extracellular space] <-> Butyrate (n-C4:0) [periplasm]. Butyrate transport via diffusion (extracellular to periplasm), encoded by AJJDEDNH_00332 or AJJDEDNH_00943 or AJJDEDNH_02055 or AJJDEDNH_02426 or AJJDEDNH_02687 or AJJDEDNH_02783 or AJJDEDNH_03217 or AJJDEDNH_03566.
- Calcium [extracellular space] <-> Calcium [periplasm]. Calcium (Ca+2) transport via diffusion (extracellular to periplasm) (EC 3.6.3.8), encoded by AJJDEDNH_00332 or AJJDEDNH_00943 or AJJDEDNH_02055 or AJJDEDNH_02426 or AJJDEDNH_02687 or AJJDEDNH_02783 or AJJDEDNH_03217 or AJJDEDNH_03566.
- Cadmium [extracellular space] <-> Cadmium [periplasm]. Cadmium (Cd+2) transport via diffusion (extracellular to periplasm), encoded by AJJDEDNH_00332 or AJJDEDNH_00943 or AJJDEDNH_02055 or AJJDEDNH_02426 or AJJDEDNH_02687 or AJJDEDNH_02783 or AJJDEDNH_03217 or AJJDEDNH_03566.
- Cys Gly [extracellular space] <-> Cys Gly [periplasm]. L-Cysteinylglycine transport via diffusion (extracellular to periplasm), encoded by AJJDEDNH_00332 or AJJDEDNH_00943 or AJJDEDNH_02426 or AJJDEDNH_02687 or AJJDEDNH_02783 or AJJDEDNH_03566.
- Choline [extracellular space] <-> Choline [periplasm]. Choline transport via diffusion (extracellular to periplasm), encoded by AJJDEDNH_00332 or AJJDEDNH_00943 or AJJDEDNH_02426 or AJJDEDNH_02687 or AJJDEDNH_02783 or AJJDEDNH_03566.
- N,N'-diacetylchitobiose [extracellular space] <-> N,N'-diacetylchitobiose [periplasm]. Chitobiose transport via diffusion (extracellular to periplasm), encoded by AJJDEDNH_00018 or AJJDEDNH_00332 or AJJDEDNH_00943 or AJJDEDNH_02426 or AJJDEDNH_02783.
- Citrate [extracellular space] <-> Citrate [periplasm]. Citrate transport via diffusion (extracellular to periplasm), encoded by AJJDEDNH_00332 or AJJDEDNH_00943 or AJJDEDNH_02426 or AJJDEDNH_02687 or AJJDEDNH_02783 or AJJDEDNH_03566.
- Cellobiose [extracellular space] <-> Cellobiose [periplasm]. Cellobiose transport transport via diffusion extracellular to periplasm, encoded by AJJDEDNH_00332 or AJJDEDNH_00943 or AJJDEDNH_02426 or AJJDEDNH_02783.
- Chloride [extracellular space] <-> Chloride [periplasm]. Chloride (Cl-1) transport via diffusion (extracellular to periplasm), encoded by AJJDEDNH_00332 or AJJDEDNH_00943 or AJJDEDNH_02055 or AJJDEDNH_02426 or AJJDEDNH_02687 or AJJDEDNH_02783 or AJJDEDNH_03217 or AJJDEDNH_03566.
- CMP [extracellular space] <-> CMP [periplasm]. CMP transport via diffusion (extracellular to periplasm), encoded by AJJDEDNH_00332 or AJJDEDNH_00943 or AJJDEDNH_02426 or AJJDEDNH_02687 or AJJDEDNH_02783 or AJJDEDNH_03566.
- Chloramphenicol [extracellular space] <-> Chloramphenicol [periplasm]. Chloramphenicol transport via diffusion (extracellular to periplasm), encoded by AJJDEDNH_00332 or AJJDEDNH_00943 or AJJDEDNH_02426 or AJJDEDNH_02783.
- CO2 [extracellular space] <-> CO2 [periplasm]. CO2 transport via diffusion (extracellular to periplasm), encoded by AJJDEDNH_00332 or AJJDEDNH_00943 or AJJDEDNH_02055 or AJJDEDNH_02426 or AJJDEDNH_02687 or AJJDEDNH_02783 or AJJDEDNH_03217 or AJJDEDNH_03566 (can also be spontaneous).
- Co2+ [extracellular space] <-> Co2+ [periplasm]. Cobalt (Co+2) transport via diffusion (extracellular to periplasm), encoded by AJJDEDNH_00332 or AJJDEDNH_00943 or AJJDEDNH_02055 or AJJDEDNH_02426 or AJJDEDNH_02687 or AJJDEDNH_02783 or AJJDEDNH_03217 or AJJDEDNH_03566.
- L-Carnitine [extracellular space] <-> L-Carnitine [periplasm]. L-carnitine transport via diffusion (extracellular to periplasm), encoded by AJJDEDNH_00332 or AJJDEDNH_00943 or AJJDEDNH_02426 or AJJDEDNH_02687 or AJJDEDNH_02783 or AJJDEDNH_03566.
- Cytosine [extracellular space] <-> Cytosine [periplasm]. Cytosine transport via diffusion (extracellular to periplasm), encoded by AJJDEDNH_00332 or AJJDEDNH_00943 or AJJDEDNH_02426 or AJJDEDNH_02687 or AJJDEDNH_02783 or AJJDEDNH_03566.
- Copper [extracellular space] <-> Copper [periplasm]. Copper (Cu+2) transport via diffusion (extracellular to periplasm), encoded by AJJDEDNH_00332 or AJJDEDNH_00943 or AJJDEDNH_02055 or AJJDEDNH_02426 or AJJDEDNH_02687 or AJJDEDNH_02783 or AJJDEDNH_03217 or AJJDEDNH_03566.
- Cu+ [extracellular space] <-> Cu+ [periplasm]. Copper (Cu+1) transport via diffusion (extracellular to periplasm), encoded by AJJDEDNH_00332 or AJJDEDNH_00943 or AJJDEDNH_02055 or AJJDEDNH_02426 or AJJDEDNH_02687 or AJJDEDNH_02783 or AJJDEDNH_03217 or AJJDEDNH_03566.
- Hydrogen cyanide [extracellular space] <-> Hydrogen cyanide [periplasm]. Cyanide transport via diffusion (extracellular to periplasm), encoded by AJJDEDNH_00332 or AJJDEDNH_00943 or AJJDEDNH_02426 or AJJDEDNH_02687 or AJJDEDNH_02783 or AJJDEDNH_03566.
- D-Cysteine [extracellular space] <-> D-Cysteine [periplasm]. D-cysteine transport via diffusion (extracellular to periplasm), encoded by AJJDEDNH_00332 or AJJDEDNH_00943 or AJJDEDNH_02426 or AJJDEDNH_02687 or AJJDEDNH_02783 or AJJDEDNH_03566.
- L-Cysteine [extracellular space] <-> L-Cysteine [periplasm]. L-cysteine transport via diffusion (extracellular to periplasm), encoded by AJJDEDNH_00332 or AJJDEDNH_00943 or AJJDEDNH_02426 or AJJDEDNH_02687 or AJJDEDNH_02783 or AJJDEDNH_03566.
- Cytidine [extracellular space] <-> Cytidine [periplasm]. Cytidine transport via diffusion (extracellular to periplasm), encoded by AJJDEDNH_00332 or AJJDEDNH_00943 or AJJDEDNH_02426 or AJJDEDNH_02687 or AJJDEDNH_02783 or AJJDEDNH_03566.
- D-Alanine [extracellular space] <-> D-Alanine [periplasm]. D-Alanine transport via diffusion (extracellular to periplasm), encoded by AJJDEDNH_00332 or AJJDEDNH_00943 or AJJDEDNH_02426 or AJJDEDNH_02687 or AJJDEDNH_02783 or AJJDEDNH_03566.
- DAMP [extracellular space] <-> DAMP [periplasm]. DAMP transport via diffusion (extracellular to periplasm), encoded by AJJDEDNH_00332 or AJJDEDNH_00943 or AJJDEDNH_02426 or AJJDEDNH_02687 or AJJDEDNH_02783 or AJJDEDNH_03566.
- 1,5-Diaminopentane [extracellular space] <-> 1,5-Diaminopentane [periplasm]. 1,5-Diaminopentane transport via diffusion (extracellular to periplasm), encoded by AJJDEDNH_00332 or AJJDEDNH_00943 or AJJDEDNH_02426 or AJJDEDNH_02687 or AJJDEDNH_02783 or AJJDEDNH_03566.
- D Arabinose [extracellular space] <-> D Arabinose [periplasm]. D-arabinose transport via diffusion (extracellular to periplasm), encoded by AJJDEDNH_00332 or AJJDEDNH_00943 or AJJDEDNH_02426 or AJJDEDNH_02783.
- Decanoate (n-C10:0) [extracellular space] <-> Decanoate (n-C10:0) [periplasm]. Decanoate transport via diffusion (extracellular to periplasm), encoded by AJJDEDNH_00332 or AJJDEDNH_00943 or AJJDEDNH_02426 or AJJDEDNH_02687 or AJJDEDNH_02783 or AJJDEDNH_03566.
- DCMP [extracellular space] <-> DCMP [periplasm]. DCMP transport via diffusion (extracellular to periplasm), encoded by AJJDEDNH_00332 or AJJDEDNH_00943 or AJJDEDNH_02426 or AJJDEDNH_02687 or AJJDEDNH_02783 or AJJDEDNH_03566.
- 2-Dehydro-3-deoxy-D-gluconate [extracellular space] <-> 2-Dehydro-3-deoxy-D-gluconate [periplasm]. 2-dehydro-3-deoxy-D-gluconate transport via diffusion (extracellular to periplasm), encoded by AJJDEDNH_00332 or AJJDEDNH_00943 or AJJDEDNH_02426 or AJJDEDNH_02687 or AJJDEDNH_02783 or AJJDEDNH_03566.
- DGMP [extracellular space] <-> DGMP [periplasm]. DGMP transport via diffusion (extracellular to periplasm), encoded by AJJDEDNH_00332 or AJJDEDNH_00943 or AJJDEDNH_02426 or AJJDEDNH_02687 or AJJDEDNH_02783 or AJJDEDNH_03566.
- Deoxyguanosine [extracellular space] <-> Deoxyguanosine [periplasm]. Deoxyguanosine transport via diffusion (extracellular to periplasm), encoded by AJJDEDNH_00332 or AJJDEDNH_00943 or AJJDEDNH_02426 or AJJDEDNH_02687 or AJJDEDNH_02783 or AJJDEDNH_03566.
- DIMP C10H12N4O7P [extracellular space] <-> DIMP C10H12N4O7P [periplasm]. DIMP transport via diffusion (extracellular to periplasm), encoded by AJJDEDNH_00332 or AJJDEDNH_00943 or AJJDEDNH_02426 or AJJDEDNH_02687 or AJJDEDNH_02783 or AJJDEDNH_03566.
- Deoxyinosine [extracellular space] <-> Deoxyinosine [periplasm]. Deoxyinosine transport via diffusion (extracellular to periplasm), encoded by AJJDEDNH_00332 or AJJDEDNH_00943 or AJJDEDNH_02426 or AJJDEDNH_02687 or AJJDEDNH_02783 or AJJDEDNH_03566.
- Dimethyl sulfoxide [extracellular space] <-> Dimethyl sulfoxide [periplasm]. Dimethyl sulfoxide transport via diffusion (extracellular to periplasm), encoded by AJJDEDNH_00332 or AJJDEDNH_00943 or AJJDEDNH_02426 or AJJDEDNH_02687 or AJJDEDNH_02783 or AJJDEDNH_03566.
- Dimethyl sulfide [extracellular space] <-> Dimethyl sulfide [periplasm]. Dimethyl sulfide transport via diffusion (extracellular to periplasm), encoded by AJJDEDNH_00332 or AJJDEDNH_00943 or AJJDEDNH_02426 or AJJDEDNH_02687 or AJJDEDNH_02783 or AJJDEDNH_03566.
- Dopamine [extracellular space] <-> Dopamine [periplasm]. Dopamine transport via diffusion (extracellular to periplasm), encoded by AJJDEDNH_00332 or AJJDEDNH_00943 or AJJDEDNH_02426 or AJJDEDNH_02687 or AJJDEDNH_02783 or AJJDEDNH_03566.
- Doxorubicin [extracellular space] <-> Doxorubicin [periplasm]. Doxorubicin transport via diffusion (extracellular to periplasm), encoded by AJJDEDNH_00332 or AJJDEDNH_00943 or AJJDEDNH_02426 or AJJDEDNH_02783.
- Deoxyribose [extracellular space] <-> Deoxyribose [periplasm]. Deoxyribose transport via diffusion extracellular to periplasm, encoded by AJJDEDNH_00943 or AJJDEDNH_02426 or AJJDEDNH_02783 or AJJDEDNH_03566.
- D-Serine [extracellular space] <-> D-Serine [periplasm]. D-serine transport via diffusion (extracellular to periplasm), encoded by AJJDEDNH_00332 or AJJDEDNH_00943 or AJJDEDNH_02426 or AJJDEDNH_02687 or AJJDEDNH_02783 or AJJDEDNH_03566.
- DTMP [extracellular space] <-> DTMP [periplasm]. DTMP transport via diffusion (extracellular to periplasm), encoded by AJJDEDNH_00332 or AJJDEDNH_00943 or AJJDEDNH_02426 or AJJDEDNH_02687 or AJJDEDNH_02783 or AJJDEDNH_03566.
- DUMP [extracellular space] <-> DUMP [periplasm]. DUMP transport via diffusion (extracellular to periplasm), encoded by AJJDEDNH_00332 or AJJDEDNH_00943 or AJJDEDNH_02426 or AJJDEDNH_02687 or AJJDEDNH_02783 or AJJDEDNH_03566.
- D-Xylonate [extracellular space] <-> D-Xylonate [periplasm]. D-xylonate transport via diffusion (extracellular), encoded by AJJDEDNH_00332 or AJJDEDNH_02426 or AJJDEDNH_02783.
- D-Lactate [extracellular space] <-> D-Lactate [periplasm]. D-lactate transport via diffusion (extracellular to periplasm), encoded by AJJDEDNH_00332 or AJJDEDNH_00943 or AJJDEDNH_02426 or AJJDEDNH_02687 or AJJDEDNH_02783 or AJJDEDNH_03566.
- Ethanolamine [extracellular space] <-> Ethanolamine [periplasm]. Ethanolamine transport via diffusion (extracellular), encoded by AJJDEDNH_00332 or AJJDEDNH_00943 or AJJDEDNH_02426 or AJJDEDNH_02687 or AJJDEDNH_02783 or AJJDEDNH_03566.
- Ethanesulfonate [extracellular space] <-> Ethanesulfonate [periplasm]. Ethanesulfonate transport via diffusion (extracellular to periplasm), encoded by AJJDEDNH_00332 or AJJDEDNH_00943 or AJJDEDNH_02055 or AJJDEDNH_02426 or AJJDEDNH_02687 or AJJDEDNH_02783 or AJJDEDNH_03217 or AJJDEDNH_03566.
- Ethanol [extracellular space] <-> Ethanol [periplasm]. Ethanol transport via diffusion (extracellular to periplasm), encoded by AJJDEDNH_00332 or AJJDEDNH_00943 or AJJDEDNH_02055 or AJJDEDNH_02426 or AJJDEDNH_02687 or AJJDEDNH_02783 or AJJDEDNH_03217 or AJJDEDNH_03566.
- D-Fructose 6-phosphate [extracellular space] <-> D-Fructose 6-phosphate [periplasm]. Fructose 6-phosphate transport via diffusion (extracellular to periplasm), encoded by AJJDEDNH_00332 or AJJDEDNH_00943 or AJJDEDNH_02426 or AJJDEDNH_02687 or AJJDEDNH_02783 or AJJDEDNH_03566.
- Formaldehyde [extracellular space] <-> Formaldehyde [periplasm]. Formaldehyde transport via diffusion (extracellular to periplasm), encoded by AJJDEDNH_00332 or AJJDEDNH_00943 or AJJDEDNH_02426 or AJJDEDNH_02687 or AJJDEDNH_02783 or AJJDEDNH_03566.
- Fe2+ [extracellular space] <-> Fe2+ [periplasm]. Iron (II) transport via diffusion (extracellular to periplasm), encoded by AJJDEDNH_00332 or AJJDEDNH_00943 or AJJDEDNH_02055 or AJJDEDNH_02426 or AJJDEDNH_02687 or AJJDEDNH_02783 or AJJDEDNH_03217 or AJJDEDNH_03566 or AJJDEDNH_03912.
- Iron (Fe3+) [extracellular space] <-> Iron (Fe3+) [periplasm]. Iron (III) transport via diffusion (extracellular to periplasm), encoded by AJJDEDNH_00332 or AJJDEDNH_00943 or AJJDEDNH_02055 or AJJDEDNH_02426 or AJJDEDNH_02687 or AJJDEDNH_02783 or AJJDEDNH_03217 or AJJDEDNH_03566.
- Formamide [extracellular space] <-> Formamide [periplasm]. Formamide transport via diffusion extracellular to periplasm, encoded by AJJDEDNH_00943 or AJJDEDNH_02426 or AJJDEDNH_02783 or AJJDEDNH_03566.
- Formate [extracellular space] <-> Formate [periplasm]. Formate transport via diffusion (extracellular to periplasm), encoded by AJJDEDNH_00332 or AJJDEDNH_00943 or AJJDEDNH_02055 or AJJDEDNH_02426 or AJJDEDNH_02687 or AJJDEDNH_02783 or AJJDEDNH_03217 or AJJDEDNH_03566.
- Fructoselysine [extracellular space] <-> Fructoselysine [periplasm]. Fructoselysine transporter via diffusion (extracellular), encoded by AJJDEDNH_00332 or AJJDEDNH_00943 or AJJDEDNH_02426 or AJJDEDNH_02687 or AJJDEDNH_02783 or AJJDEDNH_03566.
- D-Fructuronate [extracellular space] <-> D-Fructuronate [periplasm]. D-fructuronate transport via diffusion (extracellular), encoded by AJJDEDNH_00332 or AJJDEDNH_00943 or AJJDEDNH_02426 or AJJDEDNH_02687 or AJJDEDNH_02783 or AJJDEDNH_03566.
- D-Fructose [extracellular space] <-> D-Fructose [periplasm]. D-fructose transport via diffusion (extracellular to periplasm), encoded by AJJDEDNH_00332 or AJJDEDNH_00943 or AJJDEDNH_00979 or AJJDEDNH_02426 or AJJDEDNH_02687 or AJJDEDNH_02783 or AJJDEDNH_03566.
- L-Fucose [extracellular space] <-> L-Fucose [periplasm]. L-fucose transport via diffusion (extracellular to periplasm), encoded by AJJDEDNH_00332 or AJJDEDNH_00943 or AJJDEDNH_02426 or AJJDEDNH_02687 or AJJDEDNH_02783 or AJJDEDNH_03566.
- Fumarate [extracellular space] <-> Fumarate [periplasm]. Fumarate transport via diffusion (extracellular to periplasm), encoded by AJJDEDNH_00332 or AJJDEDNH_00943 or AJJDEDNH_02426 or AJJDEDNH_02687 or AJJDEDNH_02783 or AJJDEDNH_03566.
- Fusidic acid [extracellular space] <-> Fusidic acid [periplasm]. Fusidic acid transport via diffusion (extracellular to periplasm), encoded by AJJDEDNH_00332 or AJJDEDNH_00943 or AJJDEDNH_02426 or AJJDEDNH_02783.
- D-Glucose 1-phosphate [extracellular space] <-> D-Glucose 1-phosphate [periplasm]. D-glucose 1-phosphate transport via diffusion, encoded by AJJDEDNH_00332 or AJJDEDNH_00943 or AJJDEDNH_02426 or AJJDEDNH_02687 or AJJDEDNH_02783 or AJJDEDNH_03566.
- Sn-Glycero-3-phosphocholine [extracellular space] <-> Sn-Glycero-3-phosphocholine [periplasm]. Glycero-3-phosphocholine transport via diffusion (extracellular to periplasm), encoded by AJJDEDNH_00332 or AJJDEDNH_00943 or AJJDEDNH_02426 or AJJDEDNH_02687 or AJJDEDNH_02783 or AJJDEDNH_03566.
- Sn-Glycero-3-phosphoethanolamine [extracellular space] <-> Sn-Glycero-3-phosphoethanolamine [periplasm]. Glycero-3-phosphoethanolamine transport via diffusion (extracellular to periplasm), encoded by AJJDEDNH_00332 or AJJDEDNH_00943 or AJJDEDNH_02426 or AJJDEDNH_02687 or AJJDEDNH_02783 or AJJDEDNH_03566.
- Glycerophosphoglycerol [extracellular space] <-> Glycerophosphoglycerol [periplasm]. Glycerophoglycerol transport via diffusion (extracellular to periplasm), encoded by AJJDEDNH_00332 or AJJDEDNH_00943 or AJJDEDNH_02426 or AJJDEDNH_02687 or AJJDEDNH_02783 or AJJDEDNH_03566.
- Sn-Glycero-3-phospho-1-inositol [extracellular space] <-> Sn-Glycero-3-phospho-1-inositol [periplasm]. Glycero-3-phospho-1-inositol transport via diffusion (extracellular to periplasm), encoded by AJJDEDNH_00332 or AJJDEDNH_00943 or AJJDEDNH_02426 or AJJDEDNH_02687 or AJJDEDNH_02783 or AJJDEDNH_03566.
- Glycerophosphoserine [extracellular space] <-> Glycerophosphoserine [periplasm]. Glycerophosphserine transport via diffusion (extracellular to periplasm), encoded by AJJDEDNH_00332 or AJJDEDNH_00943 or AJJDEDNH_02426 or AJJDEDNH_02687 or AJJDEDNH_02783 or AJJDEDNH_03566.
- D-Glucose 6-phosphate [extracellular space] <-> D-Glucose 6-phosphate [periplasm]. Glucose 6-phosphate transport via diffusion (extracellular to periplasm), encoded by AJJDEDNH_00332 or AJJDEDNH_00943 or AJJDEDNH_02426 or AJJDEDNH_02687 or AJJDEDNH_02783 or AJJDEDNH_03566.
- Alpha-D-Galactose 1-phosphate [extracellular space] <-> Alpha-D-Galactose 1-phosphate [periplasm]. D-galactose 1-phosphate transport via diffusion (extracellular to periplasm), encoded by AJJDEDNH_00332 or AJJDEDNH_00943 or AJJDEDNH_02426 or AJJDEDNH_02687 or AJJDEDNH_02783 or AJJDEDNH_03566.
- D Galactosamine C6H13NO5 [extracellular space] <-> D Galactosamine C6H13NO5 [periplasm]. D Galactosamine transport transport via diffusion extracellular to periplasm, encoded by AJJDEDNH_00332 or AJJDEDNH_00943 or AJJDEDNH_02426 or AJJDEDNH_02783.
- Beta D-Galactose [extracellular space] <-> Beta D-Galactose [periplasm]. Beta D-galactose transport via diffusion (extracellular to periplasm), encoded by AJJDEDNH_00332 or AJJDEDNH_00943 or AJJDEDNH_02426 or AJJDEDNH_02687 or AJJDEDNH_02783 or AJJDEDNH_03566.
- L-Galactonate [extracellular space] <-> L-Galactonate [periplasm]. L-galactonate transport via diffusion (extracellular to periplasm), encoded by AJJDEDNH_00332 or AJJDEDNH_00943 or AJJDEDNH_02426 or AJJDEDNH_02687 or AJJDEDNH_02783 or AJJDEDNH_03566.
- D-Galactonate [extracellular space] <-> D-Galactonate [periplasm]. D-galactonate transport via diffusion (extracellular to periplasm), encoded by AJJDEDNH_00332 or AJJDEDNH_00943 or AJJDEDNH_02426 or AJJDEDNH_02687 or AJJDEDNH_02783 or AJJDEDNH_03566.
- D-Galactarate [extracellular space] <-> D-Galactarate [periplasm]. D-galactarte transport via diffusion (extracellular to periplasm), encoded by AJJDEDNH_00332 or AJJDEDNH_00943 or AJJDEDNH_02426 or AJJDEDNH_02687 or AJJDEDNH_02783 or AJJDEDNH_03566.
- Galactitol [extracellular space] <-> Galactitol [periplasm]. Galactitol transport via diffusion (extracellular to periplasm), encoded by AJJDEDNH_00332 or AJJDEDNH_00943 or AJJDEDNH_02426 or AJJDEDNH_02687 or AJJDEDNH_02783 or AJJDEDNH_03566.
- D-Galacturonate [extracellular space] <-> D-Galacturonate [periplasm]. D-galacturonate transport via diffusion (extracellular to periplasm), encoded by AJJDEDNH_00332 or AJJDEDNH_00943 or AJJDEDNH_02055 or AJJDEDNH_02426 or AJJDEDNH_02687 or AJJDEDNH_02783 or AJJDEDNH_03217 or AJJDEDNH_03566.
- D-Galactose [extracellular space] <-> D-Galactose [periplasm]. D-galactose transport via diffusion (extracellular to periplasm), encoded by AJJDEDNH_00332 or AJJDEDNH_00943 or AJJDEDNH_02426 or AJJDEDNH_02687 or AJJDEDNH_02783 or AJJDEDNH_03566.
- D-Glucosamine 6-phosphate [extracellular space] <-> D-Glucosamine 6-phosphate [periplasm]. D-glucosamine 6-phosphate transport via diffusion (extracellular to periplasm), encoded by AJJDEDNH_00332 or AJJDEDNH_00943 or AJJDEDNH_02426 or AJJDEDNH_02687 or AJJDEDNH_02783 or AJJDEDNH_03566.
- D-Glucosamine [extracellular space] <-> D-Glucosamine [periplasm]. D-glucosamine transport via diffusion (extracellular to periplasm), encoded by AJJDEDNH_00332 or AJJDEDNH_00943 or AJJDEDNH_02426 or AJJDEDNH_02687 or AJJDEDNH_02783 or AJJDEDNH_03566.
- Gamma-butyrobetaine [extracellular space] <-> Gamma-butyrobetaine [periplasm]. Gamma-butyrobetaine transport via diffusion (extracellular to periplasm), encoded by AJJDEDNH_00332 or AJJDEDNH_00943 or AJJDEDNH_02426 or AJJDEDNH_02687 or AJJDEDNH_02783 or AJJDEDNH_03566.
- GDP [extracellular space] <-> GDP [periplasm]. GDP transport via diffusion (extracellular to periplasm), encoded by AJJDEDNH_00332 or AJJDEDNH_00943 or AJJDEDNH_02426 or AJJDEDNH_02687 or AJJDEDNH_02783 or AJJDEDNH_03566.
- D-Gluconate [extracellular space] <-> D-Gluconate [periplasm]. D-gluconate transport via diffusion (extracellular to periplasm), encoded by AJJDEDNH_00332 or AJJDEDNH_00943 or AJJDEDNH_02426 or AJJDEDNH_02687 or AJJDEDNH_02783 or AJJDEDNH_03566.
- D-Glucarate [extracellular space] <-> D-Glucarate [periplasm]. D-glucarate transport via diffusion (extracellular to periplasm), encoded by AJJDEDNH_00332 or AJJDEDNH_00943 or AJJDEDNH_02426 or AJJDEDNH_02687 or AJJDEDNH_02783 or AJJDEDNH_03566.
- D-Glucuronate 1-phosphate [extracellular space] <-> D-Glucuronate 1-phosphate [periplasm]. D-glucuronate 1-phosphate transport via diffusion (extracellular to periplasm), encoded by AJJDEDNH_00332 or AJJDEDNH_00943 or AJJDEDNH_02426 or AJJDEDNH_02687 or AJJDEDNH_02783 or AJJDEDNH_03566.
- D-Glucuronate [extracellular space] <-> D-Glucuronate [periplasm]. D-glucuronat transport via diffusion (extracellular to periplasm), encoded by AJJDEDNH_00332 or AJJDEDNH_00943 or AJJDEDNH_02055 or AJJDEDNH_02426 or AJJDEDNH_02687 or AJJDEDNH_02783 or AJJDEDNH_03217 or AJJDEDNH_03566.
- D-Glucose [extracellular space] <-> D-Glucose [periplasm]. Glucose transport via diffusion (extracellular to periplasm), encoded by AJJDEDNH_00332 or AJJDEDNH_00943 or AJJDEDNH_00979 or AJJDEDNH_02426 or AJJDEDNH_02783.
- L-Glutamine [extracellular space] <-> L-Glutamine [periplasm]. L-glutamine transport via diffusion (extracellular to periplasm), encoded by AJJDEDNH_00332 or AJJDEDNH_00943 or AJJDEDNH_02426 or AJJDEDNH_02687 or AJJDEDNH_02783 or AJJDEDNH_03566.
- L-Glutamate [extracellular space] <-> L-Glutamate [periplasm]. L-glutamate transport via diffusion (extracellular to periplasm), encoded by AJJDEDNH_00332 or AJJDEDNH_00943 or AJJDEDNH_02426 or AJJDEDNH_02687 or AJJDEDNH_02783 or AJJDEDNH_03566.
- D-Glyceraldehyde [extracellular space] <-> D-Glyceraldehyde [periplasm]. Glyceraldehyde transport via diffusion (extracellular to periplasm), encoded by AJJDEDNH_00332 or AJJDEDNH_00943 or AJJDEDNH_02426 or AJJDEDNH_02687 or AJJDEDNH_02783 or AJJDEDNH_03566.
- Glycine betaine [extracellular space] <-> Glycine betaine [periplasm]. Glycine betaine transport via diffusion (extracellular to periplasm), encoded by AJJDEDNH_00332 or AJJDEDNH_00943 or AJJDEDNH_02426 or AJJDEDNH_02687 or AJJDEDNH_02783 or AJJDEDNH_03566.